Pathway: Biotin metabolism - Salmonella enterica subsp. enterica serovar Newport USMARC-S3124.1
KEGG pathway senn00780
Organism: Salmonella enterica subsp. enterica serovar Newport USMARC-S3124.1 (Prokaryotes > Bacteria > Enterobacteria > Salmonella)
Derived from the reference map by orthology, which does not show that the pathway is active here.
Class: Metabolism > Metabolism of cofactors and vitamins

[Pimeloyl-ACP biosynthesis, BioC-BioH pathway, malonyl-ACP => pimeloyl-ACP (module M00572, complete in this genome)]
(1) Malonyl-[acyl-carrier protein] => Malonyl-[acp] methyl ester. S-Adenosyl-L-methionine + Malonyl-[acyl-carrier protein] <=> S-Adenosyl-L-homocysteine + Malonyl-[acp] methyl ester (R09543, EC 2.1.1.197). Catalysed by malonyl-CoA O-methyltransferase: SN31241_18450.
(2) Malonyl-[acp] methyl ester => 3-Ketoglutaryl-[acp] methyl ester. Malonyl-[acp] methyl ester + Malonyl-[acyl-carrier protein] <=> 3-Ketoglutaryl-[acp] methyl ester + CO2 + Acyl-carrier protein (R10115, EC 2.3.1.179, 2.3.1.41). Catalysed by 3-oxoacyl-[acyl-carrier-protein] synthase I: SN31241_34860; 3-oxoacyl-[acyl-carrier-protein] synthase II: SN31241_22650.
(3) 3-Ketoglutaryl-[acp] methyl ester => 3-Hydroxyglutaryl-[acp] methyl ester. 3-Ketoglutaryl-[acp] methyl ester + NADPH + H+ <=> 3-Hydroxyglutaryl-[acp] methyl ester + NADP+ (R10116, EC 1.1.1.100). Catalysed by 3-oxoacyl-[acyl-carrier protein] reductase: SN31241_22630.
(4) 3-Hydroxyglutaryl-[acp] methyl ester => Enoylglutaryl-[acp] methyl ester. 3-Hydroxyglutaryl-[acp] methyl ester <=> Enoylglutaryl-[acp] methyl ester + H2O (R10117, EC 4.2.1.59). Catalysed by 3-hydroxyacyl-[acyl-carrier-protein] dehydratase: SN31241_12220.
(5) Enoylglutaryl-[acp] methyl ester => Glutaryl-[acp] methyl ester. Enoylglutaryl-[acp] methyl ester + NADPH + H+ <=> Glutaryl-[acp] methyl ester + NADP+ (R10118, EC 1.3.1.10). Catalysed by enoyl-[acyl-carrier protein] reductase I: SN31241_27810.
(6) Glutaryl-[acp] methyl ester => 3-Ketopimeloyl-[acp] methyl ester. Glutaryl-[acp] methyl ester + Malonyl-[acyl-carrier protein] <=> 3-Ketopimeloyl-[acp] methyl ester + CO2 + Acyl-carrier protein (R10119, EC 2.3.1.179, 2.3.1.41). Catalysed by 3-oxoacyl-[acyl-carrier-protein] synthase I: SN31241_34860; 3-oxoacyl-[acyl-carrier-protein] synthase II: SN31241_22650.
(7) 3-Ketopimeloyl-[acp] methyl ester => 3-Hydroxypimeloyl-[acp] methyl ester. 3-Ketopimeloyl-[acp] methyl ester + NADPH + H+ <=> 3-Hydroxypimeloyl-[acp] methyl ester + NADP+ (R10120, EC 1.1.1.100). Catalysed by 3-oxoacyl-[acyl-carrier protein] reductase: SN31241_22630.
(8) 3-Hydroxypimeloyl-[acp] methyl ester => Enoylpimeloyl-[acp] methyl ester. 3-Hydroxypimeloyl-[acp] methyl ester <=> Enoylpimeloyl-[acp] methyl ester + H2O (R10121, EC 4.2.1.59). Catalysed by 3-hydroxyacyl-[acyl-carrier-protein] dehydratase: SN31241_12220.
(9) Enoylpimeloyl-[acp] methyl ester => Pimeloyl-[acyl-carrier protein] methyl ester. Enoylpimeloyl-[acp] methyl ester + NADPH + H+ <=> Pimeloyl-[acyl-carrier protein] methyl ester + NADP+ (R10122, EC 1.3.1.10). Catalysed by enoyl-[acyl-carrier protein] reductase I: SN31241_27810.
(10) Pimeloyl-[acyl-carrier protein] methyl ester => Pimeloyl-[acyl-carrier protein]. Pimeloyl-[acyl-carrier protein] methyl ester + H2O <=> Pimeloyl-[acyl-carrier protein] + Methanol (R09725, EC 3.1.1.85). Catalysed by pimeloyl-[acyl-carrier protein] methyl ester esterase: SN31241_3770.

[Biotin biosynthesis, pimeloyl-ACP/CoA => biotin (module M00123, complete in this genome)]
(1) Pimeloyl-[acyl-carrier protein] => 8-Amino-7-oxononanoate. Pimeloyl-[acyl-carrier protein] + L-Alanine <=> 8-Amino-7-oxononanoate + Acyl-carrier protein + CO2 (R10124, EC 2.3.1.47). Catalysed by 8-amino-7-oxononanoate synthase: SN31241_18440.
(2) New starting compound: Pimeloyl-CoA => 8-Amino-7-oxononanoate. Pimeloyl-CoA + L-Alanine <=> 8-Amino-7-oxononanoate + CoA + CO2 (R03210, EC 2.3.1.47). Catalysed by 8-amino-7-oxononanoate synthase: SN31241_18440.
(3) 8-Amino-7-oxononanoate => 7,8-Diaminononanoate. S-Adenosyl-L-methionine + 8-Amino-7-oxononanoate <=> S-Adenosyl-4-methylthio-2-oxobutanoate + 7,8-Diaminononanoate (R03231, EC 2.6.1.62). Catalysed by adenosylmethionine---8-amino-7-oxononanoate aminotransferase: SN31241_18420.
(4) 7,8-Diaminononanoate => Dethiobiotin. ATP + 7,8-Diaminononanoate + CO2 <=> ADP + Orthophosphate + Dethiobiotin (R03182, EC 6.3.3.3). Catalysed by dethiobiotin synthetase: SN31241_18460, SN31241_25600.
(5) Dethiobiotin => Biotin. Dethiobiotin + Sulfur donor + 2 S-Adenosyl-L-methionine + 2 e- + 2 H+ <=> Biotin + 2 L-Methionine + 2 5'-Deoxyadenosine (R01078, EC 2.8.1.6). Catalysed by biotin synthase: SN31241_18430.

[Further reactions]
- 8-Amino-7-(carboxyamino)nonanoate => Dethiobiotin. 8-Amino-7-(carboxyamino)nonanoate + ATP <=> Dethiobiotin + ADP + Orthophosphate (R12934, EC 6.3.3.3). Catalysed by dethiobiotin synthetase: SN31241_18460, SN31241_25600.
- Biotin => Biotinyl-5'-AMP. ATP + Biotin <=> Diphosphate + Biotinyl-5'-AMP (R01074, EC 6.3.4.15). Catalysed by BirA family transcriptional regulator, biotin operon repressor / biotin---[acetyl-CoA-carboxylase] ligase: SN31241_45530.
- Biotinyl-5'-AMP => Holo-[carboxylase]. Biotinyl-5'-AMP + Apo-[carboxylase] <=> AMP + Holo-[carboxylase] (R05145, EC 6.3.4.15). Catalysed by BirA family transcriptional regulator, biotin operon repressor / biotin---[acetyl-CoA-carboxylase] ligase: SN31241_45530.
- Biotin sulfoxide => Biotin. Biotin sulfoxide + NADPH + H+ <=> Biotin + NADP+ + H2O (R10127, EC 1.-.-.-). Catalysed by biotin/methionine sulfoxide reductase: SN31241_2390.

[Modules complete in this genome]
- Biotin biosynthesis, pimeloyl-ACP/CoA => biotin (M00123)
- Pimeloyl-ACP biosynthesis, BioC-BioH pathway, malonyl-ACP => pimeloyl-ACP (M00572)
